One subsystem of Lactobacillus_casei_DSM_20011_=_JCM_1134_SEED_model (KayMug04/lcaseidsm20011-), a genome-scale metabolic model of Lacticaseibacillus casei DSM 20011 = JCM 1134 = ATCC 393: 3 reactions and 2 genes.
The model file names no subsystems; reactions are grouped by the subsystem or pathway that their identifiers have in BiGG, VMH, KEGG or MetaCyc, so a group may be only a fragment of its pathway.

- L-Malate <-> H2O + Fumarate in the cytosol_0. S malate hydro lyase fumarate forming (EC 4.2.1.2), encoded by fig|1423732.4.peg.612.
- Lipoamide + 3-Carboxy-1-hydroxypropyl-ThPP <-> TPP + S-Succinyldihydrolipoamide in the cytosol_0. 3-Carboxy-1-hydroxypropyl-ThPP:lipoamde (EC 1.2.4.2), encoded by fig|1423732.4.peg.1650.
- 2-Oxoglutarate + TPP + H+ -> CO2 + 3-Carboxy-1-hydroxypropyl-ThPP in the cytosol_0. 2-Oxoglutarate:Thiamin diphosphate 2-oxidoreductase(decarboxylating (EC 1.2.4.2), encoded by fig|1423732.4.peg.1650.

Genes: fig|1423732.4.peg.1650, fig|1423732.4.peg.612

Subsystem: Citrate cycle (TCA cycle)